Glycine, serine and threonine metabolism in Xenorhabdus bovienii SS-2004
Subsystem of KBase model GCF_000027225.1, a genome-scale metabolic model of Xenorhabdus bovienii SS-2004. It holds 25 reactions and 26 genes.
The model file names no subsystems; reactions are grouped by the subsystem or pathway that their identifiers have in BiGG, VMH, KEGG or MetaCyc, so a group may be only a fragment of its pathway.

- ATP + L-Aspartate <=> ADP + 4-Phospho-L-aspartate in the cytosol. ATP:L-aspartate 4-phosphotransferase (EC 2.7.2.4), encoded by XBJ1_RS15035 and XBJ1_RS18305 and XBJ1_RS17075.
- NADPH + H+ + 4-Phospho-L-aspartate => NADP + Phosphate + L-Aspartate4-semialdehyde in the cytosol. L-Aspartate-4-semialdehyde:NADP+ oxidoreductase (phosphorylating) (EC 1.2.1.11), encoded by XBJ1_RS00035.
- NAD + L-Homoserine <=> NADH + H+ + L-Aspartate4-semialdehyde in the cytosol. L-Homoserine:NAD+ oxidoreductase (EC 1.1.1.3), encoded by XBJ1_RS15035 and XBJ1_RS18305.
- NADP + L-Homoserine <=> NADPH + H+ + L-Aspartate4-semialdehyde in the cytosol. L-Homoserine:NADP+ oxidoreductase (EC 1.1.1.3), encoded by XBJ1_RS15035 and XBJ1_RS18305.
- ATP + Glycerate <=> ADP + H+ + 3-Phosphoglycerate in the cytosol. ATP:(R)-glycerate 3-phosphotransferase (EC 2.7.1.31), encoded by XBJ1_RS02410.
- NAD + 3-Phosphoglycerate <=> NADH + H+ + 3-Phosphonooxypyruvate in the cytosol. 3-Phospho-D-glycerate:NAD+ 2-oxidoreductase (EC 1.1.1.95), encoded by XBJ1_RS14710.
- 2-Oxoglutarate + phosphoserine <=> L-Glutamate + 3-Phosphonooxypyruvate in the cytosol. 3-Phosphoserine:2-oxoglutarate aminotransferase (EC 2.6.1.52), encoded by XBJ1_RS03520.
- NADP + Glycerate <=> NADPH + H+ + Hydroxypyruvate in the cytosol. D-Glycerate:NADP+ 2-oxidoreductase (EC 1.1.1.79, 1.1.1.81), encoded by XBJ1_RS09400.
- NAD + Glycerate <=> NADH + H+ + Hydroxypyruvate in the cytosol. D-Glycerate:NAD+ 2-oxidoreductase (EC 1.1.1.26, 1.1.1.29, 1.1.1.81), encoded by XBJ1_RS09400.
- ATP + L-Homoserine <=> ADP + H+ + O-Phospho-L-homoserine in the cytosol. ATP:L-homoserine O-phosphotransferase (EC 2.7.1.39), encoded by XBJ1_RS15030.
- H2O + O-Phospho-L-homoserine => Phosphate + L-Threonine in the cytosol. O-phospho-L-homoserine phosphate-lyase (adding water;L-threonine-forming) (EC 4.2.3.1, 4.2.99.2), encoded by XBJ1_RS15025.
- L-Threonine => NH3 + 2-Oxobutyrate in the cytosol. L-threonine ammonia-lyase (2-oxobutanoate-forming) (EC 4.3.1.19), encoded by XBJ1_RS17870.
- NAD + L-Threonine <=> NADH + H+ + L-2-Amino-acetoacetate in the cytosol. L-Threonine:NAD+ oxidoreductase (EC 1.1.1.103), encoded by XBJ1_RS18565.
- Acetyl-CoA + Glycine <=> CoA + L-2-Amino-acetoacetate in the cytosol. Acetyl-CoA:glycine C-acetyltransferase (EC 2.3.1.29), encoded by XBJ1_RS18570.
- H2O + phosphoserine => Phosphate + L-Serine in the cytosol. O-phospho-L-serine phosphohydrolase (EC 3.1.3.3), encoded by XBJ1_RS15095 and XBJ1_RS17185.
- L-Serine => NH3 + Pyruvate in the cytosol. L-serine ammonia-lyase (EC 4.2.1.13, 4.3.1.17, 4.3.1.19), encoded by XBJ1_RS10850.
- H2O + Glycine + 5-10-Methylenetetrahydrofolate <=> L-Serine + Tetrahydrofolate in the cytosol. 5,10-Methylenetetrahydrofolate:glycine hydroxymethyltransferase (EC 2.1.2.1), encoded by XBJ1_RS12830.
- L-Serine + Indoleglycerol phosphate => H2O + L-Tryptophan + Glyceraldehyde3-phosphate in the cytosol. L-serine hydro-lyase [adding 1-C-(indol-3-yl)glycerol 3-phosphate; L-tryptophan and glyceraldehyde-3-phosphate-forming] (EC 4.2.1.20), encoded by XBJ1_RS09635 and XBJ1_RS09640.
- Tetrahydrofolate + S-Aminomethyldihydrolipoylprotein => NH3 + 5-10-Methylenetetrahydrofolate + Dihydrolipolprotein in the cytosol. S-aminomethyldihydrolipoylprotein:(6S)-tetrahydrofolate aminomethyltransferase (ammonia-forming) (EC 2.1.2.10), encoded by XBJ1_RS14670 and XBJ1_RS14665.
- NAD + Dihydrolipolprotein <=> NADH + H+ + Lipoylprotein in the cytosol. dihydrolipoylprotein:NAD+ oxidoreductase (EC 1.8.1.4), encoded by (XBJ1_RS14665 and XBJ1_RS14660) or XBJ1_RS14665.
- Glycine + H+ + Lipoylprotein => CO2 + S-Aminomethyldihydrolipoylprotein in the cytosol. glycine:lipoylprotein oxidoreductase (decarboxylating and acceptor-aminomethylating) (EC 1.4.4.2), encoded by XBJ1_RS14660.
- H2O + Cystathionine => NH3 + L-Cysteine + 2-Oxobutyrate in the cytosol. L-cystathionine cysteine-lyase (deaminating; 2-oxobutanoate-forming) (EC 4.4.1.1), encoded by XBJ1_RS14975.
- NAD + Choline <=> NADH + H+ + Betaine aldehyde in the cytosol. choline dehydrogenase (EC 1.1.1.1), encoded by XBJ1_RS14080 and XBJ1_RS07510.
- H2O + NAD + Betaine aldehyde => NADH + 2 H+ + BET in the cytosol. p-cumic alcohol:NAD+ oxidoreductase (EC 1.2.1.8), encoded by XBJ1_RS14075.
- H2O + NADP + Betaine aldehyde => NADPH + 2 H+ + BET in the cytosol. p-Cumic alcohol:NADP+ oxidoreductase (EC 1.2.1.8), encoded by XBJ1_RS14075.

Genes: XBJ1_RS14075, XBJ1_RS10850, XBJ1_RS14665, XBJ1_RS14660, XBJ1_RS15035, XBJ1_RS18305, XBJ1_RS17075, XBJ1_RS02410, XBJ1_RS12830, XBJ1_RS00035, XBJ1_RS17870, XBJ1_RS09400, XBJ1_RS15030, XBJ1_RS15095, XBJ1_RS17185, XBJ1_RS15025, XBJ1_RS14710, XBJ1_RS14670, XBJ1_RS18565, XBJ1_RS14975, XBJ1_RS14080, XBJ1_RS07510, XBJ1_RS09635, XBJ1_RS09640, XBJ1_RS18570, XBJ1_RS03520